Fructose and mannose metabolism in Yarrowia lipolytica
Subsystem of Genome-scale model of Yarrowia lipolytica W29 (yhong075-sketch/iyali26_gem), a genome-scale metabolic model of Yarrowia lipolytica. It holds 12 reactions and 11 genes.

1. D-fructose 1-phosphate D-glyceraldehyde-3-phosphate-lyase (R256), EC 4.1.2.13, 4.1.2.19
   D-fructose 1-phosphate ⇌ D-glyceraldehyde + dihydroxyacetone phosphate + 2 H+_p+1  (cytoplasm)
   Genes: COBRAProtein267 [YALI1E30886g]

2. fructose-2,6-bisphosphate 2-phosphatase (R311), EC 3.1.3.46
   H2O + beta-D-fructose 2,6-bisphosphate + 2 H+_p+1 → phosphate + D-fructose 6-phosphate  (cytoplasm)
   Genes: YALI1_E20885g [YALI1E20885g]

3. 6-phosphofructo-2-kinase (R70), EC 2.7.1.105
   ATP + D-fructose 6-phosphate → 2 H+_p+1 + ADP + beta-D-fructose 2,6-bisphosphate  (cytoplasm)
   Genes: YALI1_F35542g [YALI1F35542g] or YALI1_D26610g [YALI1D26610g]

4. mannose-6-phosphate isomerase (R541), EC 5.3.1.8
   D-mannose 6-phosphate ⇌ D-fructose 6-phosphate + 2 H+_p+1  (cytoplasm)
   Genes: YALI1_B23834g [YALI1B23834g]

5. mannitol dehydrogenase (R1893), EC 1.1.1.138
   NADP(+)_C21H28N7O17P3 + D-mannitol ⇌ H+_p+1 + NADPH + D-fructose  (cytoplasm)
   Genes: COBRAProtein951 [YALI1B21134g]

6. hexokinase (D-fructose:ATP) (R386), EC 2.7.1.1, 2.7.1.4
   ATP + D-fructose → 2 H+_p+1 + ADP + D-fructose 6-phosphate  (cytoplasm)
   Genes: COBRAProtein414 [YALI1B29133g]

7. D-sorbitol dehydrogenase (D-fructose producing) (R257), EC 1.1.1.14
   NAD + D-glucitol → NADH + D-fructose  (cytoplasm)
   Genes: COBRAProtein140 [YALI1E15452g]

8. hexokinase (D-mannose:ATP) (R388), EC 2.7.1.1, 2.7.1.2, 2.7.1.4, 2.7.1.60, 2.7.1.55, 2.7.1.7
   ATP + D-mannose → ADP + D-mannose 6-phosphate  (cytoplasm)
   Genes: COBRAProtein414 [YALI1B29133g]

9. phosphomannomutase (R644), EC 5.4.2.8
   D-mannose 1-phosphate ⇌ D-mannose 6-phosphate  (cytoplasm)
   Genes: YALI1_D16290g [YALI1D16290g]

10. L-sorbitol dehydrogenase (L-sorbose-producing) (R513), EC 1.1.1.289
   NAD + L-glucitol → NADH + L-sorbose  (cytoplasm)
   Genes: COBRAProtein140 [YALI1E15452g]

11. mannose-1-phosphate guanylyltransferase (R540), EC 2.7.7.13
   GTP + D-mannose 1-phosphate → 2 H+_p+1 + diphosphate + GDP-alpha-D-mannose  (cytoplasm)
   Genes: COBRAProtein485 [YALI1C08702g] or COBRAProtein486 [YALI1E18171g]

12. Dihydroxyacetone kinase (R2010), EC 2.7.1.29
   ATP + Dihydroxy-Acetone → 2 H+_p+1 + ADP + dihydroxyacetone phosphate  (cytoplasm)

Genes: YALI1_F35542g, YALI1_D26610g, COBRAProtein267, COBRAProtein140, YALI1_E20885g, COBRAProtein414, COBRAProtein485, COBRAProtein486, YALI1_B23834g, YALI1_D16290g, COBRAProtein951